One subsystem of iIS312_Trypomastigote_20260219_7027 (ranaabarghout/kinGEMs), a genome-scale metabolic model of an organism or community that the file does not name: 3 reactions and 4 genes.
The model file names no subsystems; reactions are grouped by the subsystem or pathway that their identifiers have in BiGG, VMH, KEGG or MetaCyc, so a group may be only a fragment of its pathway.

1. 1 2 dihydroxy 3 keto 5 methylthiopentene dioxygenase  2 keto 4 methylthiobutyrate
   1 2 dihydroxy 3 keto 5 methylthiopentene + O2 -> 2-keto-4-methylthiobutyrate + Formate  (cytosol)
   Genes: TCDM_02425 or TCDM_08011

2. Adenosylhomocysteinase, EC 3.3.1.1
   S-Adenosyl-L-homocysteine + H2O -> Adenosine + L-Homocysteine  (cytosol)
   Genes: TCDM_07587 Closed in the default model.

3. Methionine adenosyltransferase, EC 2.5.1.6
   ATP C10H12N5O13P3 + H2O + L-Methionine -> S-Adenosyl-L-methionine + Phosphate + Diphosphate  (cytosol)
   Genes: TCDM_02068

Genes: TCDM_02425, TCDM_08011, TCDM_07587, TCDM_02068

Subsystem: Methionine Metabolism